One subsystem of YL31 (AGStecher/OMM12-Resource), a genome-scale metabolic model of Flavonifractor plautii: 5 reactions and 7 genes.

1. Acetyl-CoA:acetyl-CoA C-acetyltransferase, EC 2.3.1.16, 2.3.1.9
   2 Acetyl-CoA ⇌ CoA + Acetoacetyl-CoA  (cytosol)
   Genes: QQR04640_1 or QQR05084_1 or QQR07186_1 or QQR07521_1 or QQR07540_1 or QQR07581_1

2. butanoyl-CoA:acetyl-CoA C-butanoyltransferase, EC 2.3.1.9, 2.3.1.16
   Acetyl-CoA + Butyryl-CoA ⇌ CoA + 3-Oxohexanoyl-CoA  (cytosol)
   Genes: QQR04640_1 or QQR07186_1 or QQR07521_1 or QQR07581_1

3. pyruvate ferredoxin oxidoreductase, EC 1.2.7.1, 1.2.7.2
   H+ + CO2 + Acetyl-CoA + 2 Reducedferredoxin ⇌ Pyruvate + CoA + 2 Oxidizedferredoxin  (cytosol)

4. PDH2, EC 1.2.7.1, 1.2.7.2
   2 H+ + Pyruvate + FMN + CoA → CO2 + Acetyl-CoA + FMNH2  (cytosol)

5. 2-oxobutanoate:ferredoxin 2-oxidoreductase (CoA-propionylating), EC 1.2.7.1, 1.2.7.2
   CoA + 2-Oxobutyrate + 2 Oxidizedferredoxin → H+ + CO2 + Propionyl-CoA + 2 Reducedferredoxin  (cytosol)
   Genes: QQR06599_1

Genes: QQR04640_1, QQR05084_1, QQR07186_1, QQR07521_1, QQR07540_1, QQR07581_1, QQR06599_1

Subsystem: isopropanol biosynthesis (engineered)